# Metabolic pathways - Deefgea piscis (part 7 of 7)
KEGG pathway dee01100
Organism: Deefgea piscis (Prokaryotes > Bacteria > Betaproteobacteria > Deefgea)
Genes are placed on KEGG's reference pathway by orthology. The organism may not use every step.

## Further reactions
* 3-Oxopimeloyl-CoA <=> Glutaryl-CoA. 3-Oxopimeloyl-CoA + CoA <=> Glutaryl-CoA + Acetyl-CoA (R05586, EC 2.3.1.16). Catalysed by acetyl-CoA acyltransferase: HQN60_14130.
* Biotin <=> Biotinyl-5'-AMP. ATP + Biotin <=> Diphosphate + Biotinyl-5'-AMP (R01074, EC 6.3.4.15). Catalysed by BirA family transcriptional regulator, biotin operon repressor / biotin---[acetyl-CoA-carboxylase] ligase: HQN60_08875.
* Biotinyl-5'-AMP <=> Holo-[carboxylase]. Biotinyl-5'-AMP + Apo-[carboxylase] <=> AMP + Holo-[carboxylase] (R05145, EC 6.3.4.15). Catalysed by BirA family transcriptional regulator, biotin operon repressor / biotin---[acetyl-CoA-carboxylase] ligase: HQN60_08875.
* HCO3- <=> CO2. HCO3- + H+ <=> CO2 + H2O (R10092, EC 4.2.1.1). Catalysed by carbonic anhydrase: HQN60_00375, HQN60_05370; carbonic anhydrase: HQN60_14020.
* Maltose <=> D-Glucose. Maltose + H2O <=> 2 D-Glucose (R00028, EC 3.2.1.20). Catalysed by alpha-glucosidase: HQN60_01910, HQN60_06470, HQN60_15075.
* 4a-Hydroxytetrahydrobiopterin <=> Dihydrobiopterin. 4a-Hydroxytetrahydrobiopterin <=> Dihydrobiopterin + H2O (R04734, EC 4.2.1.96). Catalysed by 4a-hydroxytetrahydrobiopterin dehydratase: HQN60_02165.
* Tetrahydrobiopterin <=> 7,8-Dihydrobiopterin. Tetrahydrobiopterin + NADP+ <=> 7,8-Dihydrobiopterin + NADPH + H+ (R11765, EC 1.5.1.3). Catalysed by dihydrofolate reductase: HQN60_09885.
* O-Acetyl-L-serine <=> S-Sulfo-L-cysteine. O-Acetyl-L-serine + Thiosulfate <=> S-Sulfo-L-cysteine + Acetate (R03132, EC 2.5.1.144). Catalysed by S-sulfo-L-cysteine synthase (O-acetyl-L-serine-dependent): cysM (HQN60_13195).
* Reduced FMN <=> Prenylated FMNH2. Dimethylallyl phosphate + Reduced FMN <=> Prenylated FMNH2 + Orthophosphate (R11225, EC 2.5.1.129). Catalysed by flavin prenyltransferase: HQN60_01590.
* Trimethylamine <=> Trimethylamine N-oxide. Trimethylamine + 2 Ferricytochrome c + H2O <=> Trimethylamine N-oxide + 2 Ferrocytochrome c + 2 H+ (R02560, EC 1.7.2.3). Catalysed by trimethylamine-N-oxide reductase (cytochrome c): torA (HQN60_12460).
* 5-Oxoproline <=> L-Glutamate. ATP + 5-Oxoproline + 2 H2O <=> ADP + Orthophosphate + L-Glutamate (R00251, EC 3.5.2.9). Catalysed by 5-oxoprolinase (ATP-hydrolysing) subunit A: HQN60_14970.
* Propanoate <=> Propanoyl-CoA. ATP + Propanoate + CoA <=> AMP + Diphosphate + Propanoyl-CoA (R00925, EC 6.2.1.1). Catalysed by acetyl-CoA synthetase: acs.
* Propanoate <=> Propanoyl phosphate. ATP + Propanoate <=> ADP + Propanoyl phosphate (R01353, EC 2.7.2.1). Catalysed by acetate kinase: HQN60_03035, HQN60_05835.
* myo-Inositol 4-phosphate <=> myo-Inositol. myo-Inositol 4-phosphate + H2O <=> myo-Inositol + Orthophosphate (R01186, EC 3.1.3.25). Catalysed by myo-inositol-1(or 4)-monophosphatase: HQN60_06275, HQN60_12100.
* Agmatine <=> N-Carbamoylputrescine. Agmatine + H2O <=> N-Carbamoylputrescine + Ammonia (R01416, EC 3.5.3.12). Catalysed by agmatine deiminase: HQN60_06135.
* 3,4-Dihydroxymandelaldehyde <=> 3,4-Dihydroxyphenylethyleneglycol. 3,4-Dihydroxyphenylethyleneglycol + NAD+ <=> 3,4-Dihydroxymandelaldehyde + NADH + H+ (R04880, EC 1.1.1.1). Catalysed by acetaldehyde dehydrogenase / alcohol dehydrogenase: adhE; alcohol dehydrogenase: yiaY (HQN60_10300).
* sn-Glycerol 3-phosphate <=> Glycerone phosphate. sn-Glycerol 3-phosphate + NAD+ <=> Glycerone phosphate + NADH + H+ (R00842, EC 1.1.1.94). Catalysed by glycerol-3-phosphate dehydrogenase (NAD(P)+): HQN60_07735.
* sn-Glycerol 3-phosphate <=> Glycerone phosphate. sn-Glycerol 3-phosphate + NADP+ <=> Glycerone phosphate + NADPH + H+ (R00844, EC 1.1.1.94). Catalysed by glycerol-3-phosphate dehydrogenase (NAD(P)+): HQN60_07735.
* sn-Glycerol 3-phosphate <=> 1-Acyl-sn-glycerol 3-phosphate. Acyl phosphate + sn-Glycerol 3-phosphate <=> 1-Acyl-sn-glycerol 3-phosphate + Orthophosphate (R12241, EC 2.3.1.275). Catalysed by acyl phosphate:glycerol-3-phosphate acyltransferase: plsY (HQN60_10095).
* 1-Organyl-2-lyso-sn-glycero-3-phosphocholine <=> 1-Radyl-2-acyl-sn-glycero-3-phosphocholine. 1-Radyl-2-acyl-sn-glycero-3-phosphocholine + H2O <=> 1-Organyl-2-lyso-sn-glycero-3-phosphocholine + Carboxylate (R07387, EC 3.1.1.4). Catalysed by phospholipase A1/A2: HQN60_05170.
* 1,2-Diacyl-sn-glycerol <=> Phosphatidate. ATP + 1,2-Diacyl-sn-glycerol <=> ADP + Phosphatidate (R02240, EC 2.7.1.107). Catalysed by diacylglycerol kinase (ATP): HQN60_05825.
* Phytic acid <=> Inositol 1,2,3,5,6-pentakisphosphate. Phytic acid + H2O <=> Inositol 1,2,3,5,6-pentakisphosphate + Orthophosphate (R03372, EC 3.1.3.26). Catalysed by 4-phytase / acid phosphatase: HQN60_06560.
* Globotriaosylceramide <=> Globoside. H2O + Globoside <=> N-Acetyl-D-galactosamine + Globotriaosylceramide (R05963, EC 3.2.1.52). Catalysed by hexosaminidase: HQN60_02570, HQN60_02980.
* GM3 <=> GM2. GM2 + H2O <=> GM3 + N-Acetyl-D-galactosamine (R06004, EC 3.2.1.52). Catalysed by hexosaminidase: HQN60_02570, HQN60_02980.
* CDP-diacylglycerol <=> Phosphatidylglycerophosphate. CDP-diacylglycerol + sn-Glycerol 3-phosphate <=> CMP + Phosphatidylglycerophosphate (R01801, EC 2.7.8.5). Catalysed by CDP-diacylglycerol---glycerol-3-phosphate 3-phosphatidyltransferase: pgsA (HQN60_13410).
* Phosphatidylglycerophosphate <=> Phosphatidylglycerol. Phosphatidylglycerophosphate + H2O <=> Phosphatidylglycerol + Orthophosphate (R02029, EC 3.1.3.27). Catalysed by phosphatidylglycerophosphatase A: HQN60_13400.
* Cardiolipin <=> Phosphatidylglycerol. 2 Phosphatidylglycerol <=> Cardiolipin + Glycerol (R07390, EC 2.7.8.-). Catalysed by cardiolipin synthase A/B: cls (HQN60_05660), clsB (HQN60_12700).
* D-Glucose 6-phosphate <=> D-Fructose 6-phosphate (R00771, EC 5.3.1.9). Catalysed by glucose-6-phosphate isomerase: pgi.
* D-Ornithine <=> 5-Amino-2-oxopentanoic acid. D-Ornithine + 2-Oxo acid <=> 5-Amino-2-oxopentanoic acid + D-Amino acid (R02459, EC 2.6.1.21). Catalysed by D-alanine transaminase: HQN60_00305.
* Lactosylceramide sulfate <=> Gangliotriaosylceramide-II3 sulfate. Gangliotriaosylceramide-II3 sulfate + H2O <=> Lactosylceramide sulfate + N-Acetyl-D-galactosamine (R12963, EC 3.2.1.52). Catalysed by hexosaminidase: HQN60_02570, HQN60_02980.
* Cys-Gly <=> Glycine + L-Cysteine. Cys-Gly + H2O <=> L-Cysteine + Glycine (R00899, EC 3.4.11.1, 3.4.11.2, 3.4.13.-). Catalysed by leucyl aminopeptidase: HQN60_08130; aminopeptidase N: pepN (HQN60_02095); dipeptidase D: HQN60_03575.
* Glutathione <=> R-S-Glutathione. RX + Glutathione <=> Halide + R-S-Glutathione (R03522, EC 2.5.1.18). Catalysed by glutathione S-transferase: HQN60_04275, HQN60_10210.
* R-S-Cysteinylglycine <=> S-Substituted L-cysteine. R-S-Cysteinylglycine + H2O <=> S-Substituted L-cysteine + Glycine (R04951, EC 3.4.11.1, 3.4.11.2, 3.4.13.-). Catalysed by leucyl aminopeptidase: HQN60_08130; aminopeptidase N: pepN; dipeptidase D: HQN60_03575.
* Glutathione disulfide <=> Glutathione. Hydrogen peroxide + 2 Glutathione <=> Glutathione disulfide + 2 H2O (R00274, EC 1.11.1.9). Catalysed by glutathione peroxidase: HQN60_11325.
* Nitroalkane <=> Nitrite. Ethylnitronate + Oxygen + Reduced FMN <=> Acetaldehyde + Nitrite + FMN + H2O (R00025, EC 1.13.12.16). Catalysed by nitronate monooxygenase: HQN60_10255.
* Pyridoxal <=> Pyridoxal phosphate. Pyridoxal phosphate + H2O <=> Pyridoxal + Orthophosphate (R00173, EC 3.1.3.74). Catalysed by sugar-phosphatase / pyridoxal phosphatase: HQN60_00370.
* 4-Hydroxy-2-oxoglutarate <=> Glyoxylate. 4-Hydroxy-2-oxoglutarate <=> Pyruvate + Glyoxylate (R00470, EC 4.1.3.42). Catalysed by 2-dehydro-3-deoxyphosphogluconate aldolase / (4S)-4-hydroxy-2-oxoglutarate aldolase: eda.
* L-Asparagine <=> L-Aspartate. L-Asparagine + H2O <=> L-Aspartate + Ammonia (R00485, EC 3.5.1.1). Catalysed by L-asparaginase: HQN60_10085.
* ITP <=> IMP. ITP + H2O <=> IMP + Diphosphate (R00720, EC 3.6.1.66). Catalysed by XTP/dITP diphosphohydrolase: rdgB.
* ITP <=> IDP. ATP + IDP <=> ADP + ITP (R00722, EC 2.7.4.6). Catalysed by nucleoside-diphosphate kinase: ndk.
* Ethanol <=> Acetaldehyde. Ethanol + NAD+ <=> Acetaldehyde + NADH + H+ (R00754, EC 1.1.1.1). Catalysed by acetaldehyde dehydrogenase / alcohol dehydrogenase: adhE; alcohol dehydrogenase: yiaY.
* D-Ribose <=> D-Ribose 5-phosphate. ATP + D-Ribose <=> ADP + D-Ribose 5-phosphate (R01051, EC 2.7.1.15). Catalysed by ribokinase: HQN60_09085.
* ADP-ribose <=> D-Ribose 5-phosphate. ADP-ribose + H2O <=> AMP + D-Ribose 5-phosphate (R01054, EC 3.6.1.13, 3.6.1.-). Catalysed by ADP-ribose diphosphatase: HQN60_01875.
* Butanal <=> Butanoyl-CoA. Butanal + CoA + NAD+ <=> Butanoyl-CoA + NADH + H+ (R01172, EC 1.2.1.10). Catalysed by acetaldehyde dehydrogenase / alcohol dehydrogenase: adhE.
* Acyl-[acyl-carrier protein] <=> trans-2,3-Dehydroacyl-[acyl-carrier protein]. Acyl-[acyl-carrier protein] + NADP+ <=> trans-2,3-Dehydroacyl-[acyl-carrier protein] + NADPH + H+ (R01404, EC 1.3.1.10). Catalysed by enoyl-[acyl-carrier protein] reductase I: fabI, HQN60_03255.
* Cob(I)alamin <=> Cobamide coenzyme. ATP + Cob(I)alamin <=> Triphosphate + Cobamide coenzyme (R01492, EC 2.5.1.17). Catalysed by cob(I)alamin adenosyltransferase: cobO.
* Deoxycytidine <=> dCMP. dCMP + H2O <=> Deoxycytidine + Orthophosphate (R01664, EC 3.1.3.5). Catalysed by 5'-nucleotidase: HQN60_11620; 5'-nucleotidase: HQN60_01415; 5'/3'-nucleotidase: surE.
* (R)-S-Lactoylglutathione <=> (R)-Lactate. (R)-S-Lactoylglutathione + H2O <=> Glutathione + (R)-Lactate (R01736, EC 3.1.2.6). Catalysed by hydroxyacylglutathione hydrolase: gloB (HQN60_03385).
* O-Acetyl-L-homoserine <=> L-Homoserine. Acetyl-CoA + L-Homoserine <=> CoA + O-Acetyl-L-homoserine (R01776, EC 2.3.1.31). Catalysed by homoserine O-acetyltransferase/O-succinyltransferase: HQN60_07200.
* D-Glucosamine <=> D-Glucosamine 6-phosphate. ATP + D-Glucosamine <=> ADP + D-Glucosamine 6-phosphate (R01961, EC 2.7.1.8). Catalysed by glucosamine kinase: HQN60_09505.
* Mannitol <=> D-Mannitol 1-phosphate. D-Mannitol 1-phosphate + H2O <=> Mannitol + Orthophosphate (R02167, EC 3.1.3.22). Catalysed by mannitol-1-/sugar-/sorbitol-6-phosphatase: HQN60_14280.
* Arachidonate <=> Phosphatidylcholine. Phosphatidylcholine + H2O <=> 1-Acyl-sn-glycero-3-phosphocholine + Arachidonate (R01317, EC 3.1.1.4). Catalysed by phospholipase A1/A2: HQN60_05170.
* Nicotinamide-beta-riboside <=> Nicotinamide D-ribonucleotide. Nicotinamide D-ribonucleotide + H2O <=> Nicotinamide-beta-riboside + Orthophosphate (R02323, EC 3.1.3.5). Catalysed by 5'-nucleotidase: HQN60_11620; 5'-nucleotidase: HQN60_01415; 5'/3'-nucleotidase: surE.
* Nicotinamide D-ribonucleotide <=> NAD+. NAD+ + H2O <=> AMP + Nicotinamide D-ribonucleotide (R00103, EC 3.6.1.22). Catalysed by NAD+ diphosphatase: nudC.
* Nicotinamide D-ribonucleotide <=> NAD+. ATP + Nicotinamide D-ribonucleotide <=> Diphosphate + NAD+ (R00137, EC 2.7.7.18). Catalysed by nicotinate-nucleotide adenylyltransferase: nadD.
* Nicotinamide D-ribonucleotide <=> Nicotinate D-ribonucleotide. Nicotinamide D-ribonucleotide + H2O <=> Nicotinate D-ribonucleotide + Ammonia (R02322, EC 3.5.1.42). Catalysed by nicotinamide-nucleotide amidase: HQN60_02150.
* Deoxyuridine <=> dUMP. dUMP + H2O <=> Deoxyuridine + Orthophosphate (R02102, EC 3.1.3.5). Catalysed by 5'-nucleotidase: HQN60_11620; 5'-nucleotidase: HQN60_01415; 5'/3'-nucleotidase: surE.
* (R)-S-Lactoylglutathione <=> Methylglyoxal. (R)-S-Lactoylglutathione <=> Glutathione + Methylglyoxal (R02530, EC 4.4.1.5). Catalysed by lactoylglutathione lyase: gloA (HQN60_06260).
* beta-D-Fructose 6-phosphate <=> alpha-D-Glucose 6-phosphate. alpha-D-Glucose 6-phosphate <=> beta-D-Fructose 6-phosphate (R02740, EC 5.3.1.9). Catalysed by glucose-6-phosphate isomerase: pgi.
* 2-Deoxy-D-ribose 5-phosphate <=> Deoxyribose. 2-Deoxy-D-ribose 5-phosphate + ADP <=> Deoxyribose + ATP (R02750, EC 2.7.1.15). Catalysed by ribokinase: HQN60_09085.
* 3-Oxoacyl-[acyl-carrier protein] <=> (3R)-3-Hydroxyacyl-[acyl-carrier protein]. (3R)-3-Hydroxyacyl-[acyl-carrier protein] + NADP+ <=> 3-Oxoacyl-[acyl-carrier protein] + NADPH + H+ (R02767, EC 1.1.1.100). Catalysed by 3-oxoacyl-[acyl-carrier protein] reductase: fabG, HQN60_10025.
* (3R)-3-Hydroxyacyl-[acyl-carrier protein] <=> trans-2,3-Dehydroacyl-[acyl-carrier protein]. (3R)-3-Hydroxyacyl-[acyl-carrier protein] <=> trans-2,3-Dehydroacyl-[acyl-carrier protein] + H2O (R10208, EC 4.2.1.59). Catalysed by 3-hydroxyacyl-[acyl-carrier-protein] dehydratase: fabZ.
* UDP-N-acetylmuramoyl-L-alanine <=> UDP-N-acetylmuramoyl-L-alanyl-D-glutamate. ATP + UDP-N-acetylmuramoyl-L-alanine + D-Glutamate <=> ADP + Orthophosphate + UDP-N-acetylmuramoyl-L-alanyl-D-glutamate (R02783, EC 6.3.2.9). Catalysed by UDP-N-acetylmuramoylalanine--D-glutamate ligase: murD (HQN60_07130).
* UDP-N-acetylmuramoyl-L-alanyl-gamma-D-glutamyl-L-lysine <=> UDPMurNAc(oyl-L-Ala-D-gamma-Glu-L-Lys-D-Ala-D-Ala). ATP + UDP-N-acetylmuramoyl-L-alanyl-gamma-D-glutamyl-L-lysine + D-Alanyl-D-alanine <=> ADP + Orthophosphate + UDPMurNAc(oyl-L-Ala-D-gamma-Glu-L-Lys-D-Ala-D-Ala) (R04573, EC 6.3.2.10). Catalysed by UDP-N-acetylmuramoyl-tripeptide--D-alanyl-D-alanine ligase: HQN60_07120.
* UDPMurNAc(oyl-L-Ala-D-gamma-Glu-L-Lys-D-Ala-D-Ala) <=> MurAc(oyl-L-Ala-D-gamma-Glu-L-Lys-D-Ala-D-Ala)-diphospho-undecaprenol. UDPMurNAc(oyl-L-Ala-D-gamma-Glu-L-Lys-D-Ala-D-Ala) + di-trans,poly-cis-Undecaprenyl phosphate <=> UMP + MurAc(oyl-L-Ala-D-gamma-Glu-L-Lys-D-Ala-D-Ala)-diphospho-undecaprenol (R05629, EC 2.7.8.13). Catalysed by phospho-N-acetylmuramoyl-pentapeptide-transferase: HQN60_07125.
* MurAc(oyl-L-Ala-D-gamma-Glu-L-Lys-D-Ala-D-Ala)-diphospho-undecaprenol <=> Undecaprenyl-diphospho-N-acetylmuramoyl-(N-acetylglucosamine)-L-alanyl-gamma-D-glutamyl-L-lysyl-D-alanyl-D-alanine. MurAc(oyl-L-Ala-D-gamma-Glu-L-Lys-D-Ala-D-Ala)-diphospho-undecaprenol + UDP-N-acetyl-alpha-D-glucosamine <=> Undecaprenyl-diphospho-N-acetylmuramoyl-(N-acetylglucosamine)-L-alanyl-gamma-D-glutamyl-L-lysyl-D-alanyl-D-alanine + UDP (R05662, EC 2.4.1.227). Catalysed by UDP-N-acetylglucosamine--N-acetylmuramyl-(pentapeptide) pyrophosphoryl-undecaprenol N-acetylglucosamine transferase: murG.
* XTP <=> Xanthosine 5'-phosphate. XTP + H2O <=> Xanthosine 5'-phosphate + Diphosphate (R02720, EC 3.6.1.66). Catalysed by XTP/dITP diphosphohydrolase: rdgB.
* Pantetheine <=> Pantetheine 4'-phosphate. ATP + Pantetheine <=> ADP + Pantetheine 4'-phosphate (R02971, EC 2.7.1.33). Catalysed by type III pantothenate kinase: HQN60_08870.
* UDP-N-acetylmuramoyl-L-alanine <=> UDP-N-acetylmuramate. ATP + UDP-N-acetylmuramate + L-Alanine <=> ADP + Orthophosphate + UDP-N-acetylmuramoyl-L-alanine (R03193, EC 6.3.2.8). Catalysed by UDP-N-acetylmuramate--alanine ligase: HQN60_07145.
* 3'-AMP <=> Adenosine. 3'-AMP + H2O <=> Adenosine + Orthophosphate (R01562, EC 3.1.3.6). Catalysed by 5'/3'-nucleotidase: surE.
* 3'-UMP <=> Uridine. 3'-UMP + H2O <=> Uridine + Orthophosphate (R01877, EC 3.1.3.6). Catalysed by 5'/3'-nucleotidase: surE.
* Carbamate <=> Carbamoyl phosphate. ATP + Carbamate <=> ADP + Carbamoyl phosphate (R01395, EC 6.3.5.5). Catalysed by carbamoyl-phosphate synthase large subunit: carB; carbamoyl-phosphate synthase small subunit: carA.
* L-Selenocysteine <=> L-Alanine + Hydrogen selenide. L-Selenocysteine + Reduced acceptor <=> Hydrogen selenide + L-Alanine + Acceptor (R03599, EC 4.4.1.16). Catalysed by cysteine desulfurase / selenocysteine lyase: HQN60_12425.
* Hydrogen selenide <=> Selenophosphoric acid. ATP + Hydrogen selenide + H2O <=> AMP + Selenophosphoric acid + Orthophosphate (R03595, EC 2.7.9.3). Catalysed by selenide, water dikinase: selD (HQN60_02135).
* Linoleate <=> Phosphatidylcholine. Phosphatidylcholine + H2O <=> 1-Acyl-sn-glycero-3-phosphocholine + Linoleate (R07064, EC 3.1.1.4). Catalysed by phospholipase A1/A2: HQN60_05170.
* Glutaminyl-tRNA <=> L-Glutamine. ATP + L-Glutamine + tRNA(Gln) <=> AMP + Diphosphate + Glutaminyl-tRNA (R03652, EC 6.1.1.18). Catalysed by glutaminyl-tRNA synthetase: HQN60_01060.
* Phylloquinone <=> Phylloquinol. Phylloquinone + NADH + H+ <=> Phylloquinol + NAD+ (R03816, EC 1.6.5.2). Catalysed by NAD(P)H dehydrogenase (quinone): wrbA.
* Glutaminyl-tRNA <=> L-Glutamyl-tRNA(Gln). Glutaminyl-tRNA + L-Glutamate + Orthophosphate + ADP <=> L-Glutamyl-tRNA(Gln) + L-Glutamine + ATP + H2O (R03905, EC 6.3.5.7). Catalysed by aspartyl-tRNA(Asn)/glutamyl-tRNA(Gln) amidotransferase subunit A: gatA (HQN60_04330); aspartyl-tRNA(Asn)/glutamyl-tRNA(Gln) amidotransferase subunit B: gatB (HQN60_04320); aspartyl-tRNA(Asn)/glutamyl-tRNA(Gln) amidotransferase subunit C: gatC (HQN60_04335).
* 3'-CMP <=> Cytidine. 3'-CMP + H2O <=> Cytidine + Orthophosphate (R02370, EC 3.1.3.6). Catalysed by 5'/3'-nucleotidase: surE.
* 2-Aminoethylphosphonate <=> Phosphonoacetaldehyde. 2-Aminoethylphosphonate + Pyruvate <=> Phosphonoacetaldehyde + L-Alanine (R04152, EC 2.6.1.37). Catalysed by 2-aminoethylphosphonate-pyruvate transaminase: HQN60_08750.
* Globoside <=> alpha-D-Galactosyl-(1->4)-beta-D-galactosyl-(1->4)-beta-D-glucosyl-(1<->1)-ceramide. alpha-D-Galactosyl-(1->4)-beta-D-galactosyl-(1->4)-beta-D-glucosyl-(1<->1)-ceramide + N-Acetyl-D-galactosamine <=> Globoside + H2O (R04184, EC 3.2.1.52). Catalysed by hexosaminidase: HQN60_02570, HQN60_02980.
* O-1-Alk-1-enyl-2-acyl-sn-glycero-3-phosphoethanolamine <=> 1-Alkenyl-2-acylglycerol. O-1-Alk-1-enyl-2-acyl-sn-glycero-3-phosphoethanolamine + H2O <=> 1-Alkenyl-2-acylglycerol + Ethanolamine phosphate (R07381, EC 3.1.4.3). Catalysed by phospholipase C: HQN60_10380.
* N-Acetyl-D-galactosaminyl-(N-acetylneuraminyl)-D-galactosyl-D-glucosylceramide <=> GM3. N-Acetyl-D-galactosaminyl-(N-acetylneuraminyl)-D-galactosyl-D-glucosylceramide + H2O <=> GM3 + N-Acetyl-D-galactosamine (R04586, EC 3.2.1.52). Catalysed by hexosaminidase: HQN60_02570, HQN60_02980.
* Selenohomocysteine <=> L-Selenomethionine. Selenohomocysteine + 5-Methyltetrahydropteroyltri-L-glutamate <=> L-Selenomethionine + Tetrahydropteroyltri-L-glutamate (R09365, EC 2.1.1.13, 2.1.1.14). Catalysed by 5-methyltetrahydrofolate--homocysteine methyltransferase: metH; 5-methyltetrahydropteroyltriglutamate--homocysteine methyltransferase: metE.
* L-Selenomethionine <=> Selenomethionyl-tRNA(Met). ATP + L-Selenomethionine + tRNA(Met) <=> AMP + Diphosphate + Selenomethionyl-tRNA(Met) (R04773, EC 6.1.1.10). Catalysed by methionyl-tRNA synthetase: metG (HQN60_14660).
* GA2 <=> Lactosylceramide. GA2 + H2O <=> Lactosylceramide + N-Acetyl-D-galactosamine (R03492, EC 3.2.1.52). Catalysed by hexosaminidase: HQN60_02570, HQN60_02980.
* Guanosine 3'-phosphate <=> Guanosine. Guanosine 3'-phosphate + H2O <=> Guanosine + Orthophosphate (R02148, EC 3.1.3.6). Catalysed by 5'/3'-nucleotidase: surE.
* trans-3-Chloroallyl aldehyde <=> trans-3-Chloro-2-propene-1-ol. trans-3-Chloro-2-propene-1-ol + NAD+ <=> trans-3-Chloroallyl aldehyde + NADH + H+ (R05233, EC 1.1.1.1). Catalysed by acetaldehyde dehydrogenase / alcohol dehydrogenase: adhE; alcohol dehydrogenase: yiaY.
* trans-3-Chloro-2-propene-1-ol <=> trans-1,3-Dichloropropene. trans-1,3-Dichloropropene + H2O <=> trans-3-Chloro-2-propene-1-ol + Hydrochloric acid (R05367, EC 3.8.1.5). Catalysed by haloalkane dehalogenase: HQN60_13255.
* cis-3-Chloroallyl aldehyde <=> cis-3-Chloro-2-propene-1-ol. cis-3-Chloro-2-propene-1-ol + NAD+ <=> cis-3-Chloroallyl aldehyde + NADH + H+ (R05234, EC 1.1.1.1). Catalysed by acetaldehyde dehydrogenase / alcohol dehydrogenase: adhE; alcohol dehydrogenase: yiaY.
* cis-3-Chloro-2-propene-1-ol <=> cis-1,3-Dichloropropene. cis-1,3-Dichloropropene + H2O <=> cis-3-Chloro-2-propene-1-ol + Hydrochloric acid (R05368, EC 3.8.1.5). Catalysed by haloalkane dehalogenase: HQN60_13255.
* 2-Chloroethanol <=> 1,2-Dichloroethane. 1,2-Dichloroethane + H2O <=> 2-Chloroethanol + Hydrochloric acid (R05284, EC 3.8.1.5). Catalysed by haloalkane dehalogenase: HQN60_13255.
* cis-2-Chloro-4-carboxymethylenebut-2-en-1,4-olide <=> 2-Chloromaleylacetate. cis-2-Chloro-4-carboxymethylenebut-2-en-1,4-olide + H2O <=> 2-Chloromaleylacetate (R05511, EC 3.1.1.45). Catalysed by carboxymethylenebutenolidase: HQN60_07240.
* L-Allothreonine <=> Glycine. L-Allothreonine <=> Glycine + Acetaldehyde (R06171, EC 4.1.2.48). Catalysed by threonine aldolase: ltaE.
* 1-(1-Alkenyl)-sn-glycero-3-phosphoethanolamine <=> O-1-Alk-1-enyl-2-acyl-sn-glycero-3-phosphoethanolamine. O-1-Alk-1-enyl-2-acyl-sn-glycero-3-phosphoethanolamine + H2O <=> 1-(1-Alkenyl)-sn-glycero-3-phosphoethanolamine + Carboxylate (R07379, EC 3.1.1.4). Catalysed by phospholipase A1/A2: HQN60_05170.
* 4-Fluoromuconolactone <=> 2-Maleylacetate. 4-Fluoromuconolactone + H2O <=> 2-Maleylacetate + Hydrofluoric acid (R08121, EC 3.1.1.45). Catalysed by carboxymethylenebutenolidase: HQN60_07240.
* (S)-2-Aminobutanoate <=> 2-Oxobutanoate. (S)-2-Aminobutanoate + 2-Oxoglutarate <=> 2-Oxobutanoate + L-Glutamate (R10991, EC 2.6.1.42). Catalysed by branched-chain amino acid aminotransferase: HQN60_09455.
* (S)-2-Aminobutanoate <=> gamma-L-Glutamyl-L-2-aminobutyrate. ATP + L-Glutamate + (S)-2-Aminobutanoate <=> ADP + Orthophosphate + gamma-L-Glutamyl-L-2-aminobutyrate (R10993, EC 6.3.2.2). Catalysed by glutamate---cysteine ligase: gshA.
* gamma-L-Glutamyl-L-2-aminobutyrate <=> Ophthalmate. ATP + gamma-L-Glutamyl-L-2-aminobutyrate + Glycine <=> ADP + Orthophosphate + Ophthalmate (R10994, EC 6.3.2.3). Catalysed by glutathione synthase: gshB.
* H. pylori KDO2-lipid IVA <=> Stearoyl-KDO2-lipid IVA. Octadecanoyl-[acyl-carrier protein] + H. pylori KDO2-lipid IVA <=> Stearoyl-KDO2-lipid IVA + Acyl-carrier protein (R12193, EC 2.3.1.-). Catalysed by Kdo2-lipid IVA lauroyltransferase/acyltransferase: HQN60_07035, HQN60_07040.
* Acyl-[acyl-carrier protein] <=> Acyl phosphate. Acyl-[acyl-carrier protein] + Orthophosphate <=> Acyl phosphate + Acyl-carrier protein (R12240, EC 2.3.1.274). Catalysed by phosphate acyltransferase: plsX (HQN60_03130).
* Acyl-[acyl-carrier protein] + Malonyl-[acyl-carrier protein] <=> 3-Oxoacyl-[acyl-carrier protein] + CO2 + Acyl-carrier protein (R02768, EC 2.3.1.179). Catalysed by 3-oxoacyl-[acyl-carrier-protein] synthase II: fabF.
* 1,3,4,6-Tetrachloro-1,4-cyclohexadiene + H2O <=> 2,4,5-Trichloro-2,5-cyclohexadiene-1-ol + Hydrochloric acid (R05369, EC 3.8.1.5). Catalysed by haloalkane dehalogenase: HQN60_13255.
* 2,4,5-Trichloro-2,5-cyclohexadiene-1-ol + H2O <=> 2,5-Dichloro-2,5-cyclohexadiene-1,4-diol + Hydrochloric acid (R05370, EC 3.8.1.5). Catalysed by haloalkane dehalogenase: HQN60_13255.

## Other genes on the map
* ccoN (HQN60_12865): cytochrome-c oxidase, cbb3-type subunit I [K00404; EC 7.1.1.9]
* ccoO (HQN60_12860): cytochrome-c oxidase, cbb3-type subunit II [K00405]
* ccoP (HQN60_12850): cytochrome-c oxidase, cbb3-type subunit III [K00406]
* HQN60_12855: cbb3-type cytochrome c oxidase subunit 3 [K00407]
* HQN60_12980: cbb3-type cytochrome c oxidase subunit 3 [K00407]
* petA (HQN60_01675): ubiquinol-cytochrome c reductase iron-sulfur subunit [K00411; EC 7.1.1.8]
* HQN60_01680: cytochrome bc complex cytochrome b subunit [K00412]
* HQN60_01685: cytochrome c1 [K00413]
* HQN60_07790: fatty acid desaturase [K00507; EC 1.14.19.1]
* atpB (HQN60_06365): F0F1 ATP synthase subunit A [K02108]
* HQN60_06375: F0F1 ATP synthase subunit B [K02109]
* atpE (HQN60_06370): F0F1 ATP synthase subunit C [K02110]
* HQN60_06385: F0F1 ATP synthase subunit alpha [K02111; EC 7.1.2.2, 7.2.2.1]
* atpD (HQN60_06395): F0F1 ATP synthase subunit beta [K02112; EC 7.1.2.2, 7.2.2.1]
* HQN60_06380: F0F1 ATP synthase subunit delta [K02113]
* HQN60_06400: F0F1 ATP synthase subunit epsilon [K02114]
* atpG (HQN60_06390): F0F1 ATP synthase subunit gamma [K02115]
* HQN60_04870: cytochrome c oxidase assembly protein [K02258]
* ctaD (HQN60_04875): cytochrome c oxidase subunit I [K02274; EC 7.1.1.9]
* coxB (HQN60_04880): cytochrome c oxidase subunit II [K02275; EC 7.1.1.9]
* HQN60_04860: cytochrome c oxidase subunit 3 [K02276; EC 7.1.1.9]
* nagB (HQN60_12065): glucosamine-6-phosphate deaminase [K02564; EC 3.5.99.6]
* waaC (HQN60_06780): lipopolysaccharide heptosyltransferase I [K02841; EC 2.4.99.23]
* waaC (HQN60_07935): lipopolysaccharide heptosyltransferase I [K02841; EC 2.4.99.23]
* waaF (HQN60_09445): lipopolysaccharide heptosyltransferase II [K02843; EC 2.4.99.24]
* torC (HQN60_12455): pentaheme c-type cytochrome TorC [K03532]
* torD (HQN60_12465): molecular chaperone TorD [K03533]
* HQN60_07110: penicillin-binding protein 2 [K03587; EC 3.4.16.4]
* mtgA (HQN60_01470): monofunctional biosynthetic peptidoglycan transglycosylase [K03814; EC 2.4.99.28]
* HQN60_11065: NAD(P)/FAD-dependent oxidoreductase [K03885; EC 1.6.5.9]
* HQN60_08265: penicillin-binding protein 1A [K05366; EC 2.4.99.28, 3.4.16.4]
* mrdA (HQN60_04355): penicillin-binding protein 2 [K05515; EC 3.4.16.4]
* HQN60_09770: D-alanyl-D-alanine carboxypeptidase [K07258; EC 3.4.16.4]
* dacB (HQN60_01320): D-alanyl-D-alanine carboxypeptidase/D-alanyl-D-alanine-endopeptidase [K07259; EC 3.4.16.4, 3.4.21.-]
* HQN60_05760: M15 family metallopeptidase [K07260; EC 3.4.17.14]
* HQN60_05555: c-type cytochrome [K08738]
* HQN60_12900: c-type cytochrome [K08738]
* HQN60_05130: SCP2 sterol-binding domain-containing protein [K24843]
* HQN60_10150: AGE family epimerase/isomerase [K29027; EC 5.3.1.7]

## Modules complete in this genome
* Valine/isoleucine biosynthesis, pyruvate => valine / 2-oxobutanoate => isoleucine (M00019)
* Cysteine biosynthesis, serine => cysteine (M00021)
* Shikimate pathway, phosphoenolpyruvate + erythrose-4P => chorismate (M00022)
* Tryptophan biosynthesis, chorismate => tryptophan (M00023)
* Phenylalanine biosynthesis, chorismate => phenylpyruvate => phenylalanine (M00024)
* Tyrosine biosynthesis, chorismate => HPP => tyrosine (M00025)
* GABA (gamma-Aminobutyrate) shunt (M00027)
* Tetrahydrofolate biosynthesis, GTP => THF (M00126)
* Histidine biosynthesis, PRPP => histidine (M00026)
* De novo purine biosynthesis, PRPP + glutamine => IMP (M00048)
* Adenine ribonucleotide biosynthesis, IMP => ADP,ATP (M00049)
* Guanine ribonucleotide biosynthesis, IMP => GDP,GTP (M00050)
* Pyrimidine ribonucleotide biosynthesis, UMP => UDP/UTP,CDP/CTP (M00052)
* Cytochrome c oxidase, cbb3-type (M00156)
* Deoxyribonucleotide biosynthesis, ADP/GDP/CDP/UDP => dATP/dGTP/dCTP/dUTP (M00053)
* beta-Oxidation, acyl-CoA synthesis (M00086)
* CMP-KDO biosynthesis, ribulose-5P => CMP-KDO (M00063)
* ADP-LDmanHep biosynthesis, sedoheptulose-7P => ADP-LDmanHep (M00064)
* NADH:quinone oxidoreductase, prokaryotes (M00144)
* Succinate dehydrogenase, prokaryotes (M00149)
* Citrate cycle, first carbon oxidation, oxaloacetate => 2-oxoglutarate (M00010)
* Citrate cycle, second carbon oxidation, 2-oxoglutarate => oxaloacetate (M00011)
* Glyoxylate cycle (M00012)
* Glycolysis, core module involving three-carbon compounds (M00002)
* Pentose phosphate pathway (Pentose phosphate cycle) (M00004)
* PRPP biosynthesis, ribose-5P => PRPP (M00005)
* Pentose phosphate pathway, oxidative phase, glucose-6P => ribulose-5P (M00006)
* NAD biosynthesis, aspartate => quinolinate => NAD (M00115)
* Ubiquinone biosynthesis, prokaryotes, chorismate (+ polyprenyl-PP) => ubiquinol (M00117)
* Glutathione biosynthesis, glutamate => glutathione (M00118)
* Pentose phosphate pathway, non-oxidative phase, fructose-6P => ribose-5P (M00007)
* Entner-Doudoroff pathway, glucose-6P => glyceraldehyde-3P + pyruvate (M00008)
* Citrate cycle (TCA cycle, Krebs cycle) (M00009)
* Proline biosynthesis, glutamate => proline (M00015)
* Threonine biosynthesis, aspartate => homoserine => threonine (M00018)
* Coenzyme A biosynthesis, pantothenate => CoA (M00120)
* Heme biosynthesis, plants and bacteria, glutamate => heme (M00121)
* Cobalamin biosynthesis, cobyrinate a,c-diamide => cobalamin (M00122)
* Biotin biosynthesis, pimeloyl-ACP/CoA => biotin (M00123)
* Cytochrome bc1 complex respiratory unit (M00151)
* Cytochrome c oxidase, prokaryotes (M00155)
* UDP-Glc biosynthesis, Glc => UDP-Glc (M00549)
* Glycine cleavage system (M00621)
* Dissimilatory nitrate reduction, nitrate => ammonia (M00530)
* Isoleucine biosynthesis, threonine => 2-oxobutanoate => isoleucine (M00570)
* Pimeloyl-ACP biosynthesis, BioC-BioH pathway, malonyl-ACP => pimeloyl-ACP (M00572)
* F-type ATPase, prokaryotes and chloroplasts (M00157)
* Phosphate acetyltransferase-acetate kinase pathway, acetyl-CoA => acetate (M00579)
* Leucine biosynthesis, 2-oxoisovalerate => 2-oxoisocaproate (M00432)
* Fatty acid biosynthesis, initiation (M00082)
* Fatty acid biosynthesis, elongation (M00083)
* CAM (Crassulacean acid metabolism), dark (M00168)
* Pyruvate oxidation, pyruvate => acetyl-CoA (M00307)
* Phosphatidylethanolamine (PE) biosynthesis, PA => PS => PE (M00093)
* Arginine biosynthesis, ornithine => arginine (M00844)
* Siroheme biosynthesis, glutamyl-tRNA => siroheme (M00846)
* dTDP-L-Rha biosynthesis, Glc-1P => dTDP-L-Rha (M00793)
* Glycogen biosynthesis, glucose-1P => glycogen/starch (M00854)
* Arginine succinyltransferase pathway, arginine => glutamate (M00879)
* Lipoic acid biosynthesis, plants and bacteria, octanoyl-ACP => dihydrolipoyl-E2/H (M00881)
* Molybdenum cofactor biosynthesis, GTP => molybdenum cofactor (M00880)
* Pyrimidine deoxyribonucleotide biosynthesis, UDP => dTTP (M00938)
* UDP-GlcNAc biosynthesis, prokaryotes, Fru-6P => UDP-GlcNAc (M00909)
* Thiamine salvage pathway, HMP/HET => TMP (M00899)
* Ubiquinone biosynthesis, O2-independent, prokaryotes, chorismate (+ polyprenyl-PP) => ubiquinol (M00989)
* UDP-MurNAc biosynthesis, Fru-6P => UDP-MurNAc (M00995)
* PreQ1 biosynthesis, GTP => 7-Aminomethyl-7-deazaguanine (M00988)
* UDP-QuiNAc biosynthesis, UDP-GlcNAc => UDP-QuiNAc (M01009)
* UDP-ManNAcA biosynthesis, UDP-GlcNAc => UDP-ManNAcA (M01014)
* UDP-MurNAc biosynthesis, anhMurNAc => UDP-MurNAc (M00996)

## Related pathways
* Glycolysis / Gluconeogenesis; Citrate cycle (TCA cycle); Pentose phosphate pathway; Pentose and glucuronate interconversions; Fructose and mannose metabolism; Galactose metabolism; Ascorbate and aldarate metabolism; Fatty acid biosynthesis; Fatty acid degradation; Ubiquinone and other terpenoid-quinone biosynthesis; Oxidative phosphorylation; Arginine biosynthesis; Purine metabolism; Pyrimidine metabolism; Alanine, aspartate and glutamate metabolism; Glycine, serine and threonine metabolism; Monobactam biosynthesis; Cysteine and methionine metabolism; Valine, leucine and isoleucine degradation; Valine, leucine and isoleucine biosynthesis; Lysine biosynthesis; Lysine degradation; Arginine and proline metabolism; Carbapenem biosynthesis; Histidine metabolism; Tyrosine metabolism; Phenylalanine metabolism; Chlorocyclohexane and chlorobenzene degradation; Benzoate degradation; Fluorobenzoate degradation; Tryptophan metabolism; Phenylalanine, tyrosine and tryptophan biosynthesis; Novobiocin biosynthesis; Phenazine biosynthesis; beta-Alanine metabolism; Taurine and hypotaurine metabolism; Phosphonate and phosphinate metabolism; Selenocompound metabolism; Cyanoamino acid metabolism; D-Amino acid metabolism; Glutathione metabolism; Starch and sucrose metabolism; Other glycan degradation; Other types of O-glycan biosynthesis; Mannose type O-glycan biosynthesis; Amino sugar and nucleotide sugar metabolism; Streptomycin biosynthesis; Polyketide sugar unit biosynthesis; Acarbose and validamycin biosynthesis; Lipopolysaccharide biosynthesis; O-Antigen nucleotide sugar biosynthesis; Exopolysaccharide biosynthesis; Peptidoglycan biosynthesis; Teichoic acid biosynthesis; Glycerolipid metabolism; Inositol phosphate metabolism; Glycerophospholipid metabolism; Ether lipid metabolism; alpha-Linolenic acid metabolism; Sphingolipid metabolism; Pyruvate metabolism; Toluene degradation; Chloroalkane and chloroalkene degradation; Naphthalene degradation; Glyoxylate and dicarboxylate metabolism; Propanoate metabolism; Butanoate metabolism; C5-Branched dibasic acid metabolism; One carbon pool by folate; Methane metabolism; Carbon fixation by Calvin cycle; Other carbon fixation pathways; Thiamine metabolism; Riboflavin metabolism; Vitamin B6 metabolism; Nicotinate and nicotinamide metabolism; Pantothenate and CoA biosynthesis; Biotin metabolism; Lipoic acid metabolism; Folate biosynthesis; Porphyrin metabolism; Terpenoid backbone biosynthesis; Carotenoid biosynthesis; Pinene, camphor and geraniol degradation; Nitrogen metabolism; Sulfur metabolism; Biosynthesis of various antibiotics; Biosynthesis of various plant secondary metabolites; Biosynthesis of unsaturated fatty acids
